One subsystem of SRR9275007.asm1 (Gibbons-Lab/2021_microbiome_course_data), a genome-scale metabolic model of an organism or community that the file does not name: 5 reactions and 3 genes.
The model file names no subsystems; reactions are grouped by the subsystem or pathway that their identifiers have in BiGG, VMH, KEGG or MetaCyc, so a group may be only a fragment of its pathway.

1. Dihydrofolate:NAD+ oxidoreductase, EC 1.5.1.3
   Folate + H+ + Nicotinamide adenine dinucleotide - reduced → 7,8-Dihydrofolate + Nicotinamide adenine dinucleotide  (cytosol)
   Genes: k141_32_143

2. Dihydroneopterin aldolase
   Dihydroneopterin → 2 Amino 4 hydroxy 6 hydroxymethyl 7 8 dihydropteridine + Glycolaldehyde  (cytosol)
   Genes: k141_32_164

3. Dihydropteroate synthase
   2 Amino 4 hydroxy 6 hydroxymethyl 7 8 dihydropteridine + 4-Aminobenzoate → Dihydropteroate + H2O  (cytosol)
   Genes: k141_32_163

4. 5,6,7,8-Tetrahydrofolate:NAD+ oxidoreductase, EC 1.5.1.3
   Folate + 2 H+ + 2 Nicotinamide adenine dinucleotide - reduced → 2 Nicotinamide adenine dinucleotide + 5,6,7,8-Tetrahydrofolate  (cytosol)
   Genes: k141_32_143

5. 5,6,7,8-Tetrahydrofolate:NADP+ oxidoreductase, EC 1.5.1.3
   Folate + 2 H+ + 2 Nicotinamide adenine dinucleotide phosphate - reduced → 2 Nicotinamide adenine dinucleotide phosphate + 5,6,7,8-Tetrahydrofolate  (cytosol)
   Genes: k141_32_143

Subsystem: Folate biosynthesis